Arginine and proline metabolism in Streptococcus agalactiae BSU133
Subsystem of AGORA2 Streptococcus agalactiae BSU133, a genome-scale metabolic model of Streptococcus agalactiae BSU133, version 2.01. It holds 18 reactions and 27 genes.

1. 1-Pyrroline-4-hydroxy-2-carboxylate aminohydrolase (decyclizing), EC 3.5.4.22
   1-Pyrroline-4-hydroxy-2-carboxylate + Water + proton ⇌ 2,5-Dioxopentanoate + Ammonium  (cytosol)
   Genes: SAG0103_RS113315

2. 5-deoxyadenosine nuclosidase
   5-Deoxyadenosine + Water → 5-deoxyribose + Adenine  (cytosol)

3. Adenosylmethionine Decarboxylase, EC 4.1.1.50
   S-Adenosyl-L-methionine + proton → S-Adenosylmethioninamine + Carbon dioxide  (cytosol)

4. L-Arginine:glycine amidinotransferase
   4-Aminobutanoate + L-arginine ⇌ 4-Guanidinobutanoate + Ornithine  (cytosol)
   Genes: SAG0103_RS117175 or SAG0103_RS115640 or fsa or SAG0103_RS117540

5. ornithine transaminase, EC 2.6.1.13
   2-Oxoglutarate + Ornithine → L-Glutamate 5-semialdehyde + L-glutamate  (cytosol)

6. glutamate 5-kinase, EC 2.7.2.11
   ATP + L-glutamate → ADP + L-Glutamate 5-phosphate  (cytosol)
   Genes: 1105233.3.1061.peg

7. Arginine deiminase, EC 3.5.3.6
   L-arginine + Water → L-citrulline + Ammonium  (cytosol)
   Genes: (SAG0103_RS119090 or WP_000194840.1) or (WP_000194840.1 or SAG0103_RS119090)

8. Carbamate kinase, EC 2.7.2.2
   ATP + Carbon dioxide + Ammonium ⇌ ADP + Carbamoyl phosphate + 2 proton  (cytosol)
   Genes: SAG0103_RS118790 or WP_000237846.1 or arcC or SAG0103_RS119105

9. N-acetylornithine carbamoyltransferase, EC 2.1.3.9
   N(2)-acetyl-L-ornithine + Carbamoyl phosphate → N-Acetyl-L-citrulline + hydrogenphosphate  (cytosol)
   Genes: QOR44_RS01290 or WP_000141743.1 or tkt or SAG0103_RS115380 or QOR44_RS01285 or SAG0103_RS117170

10. Creatinine iminohydrolase
   creatinine + Water + proton ⇌ N-Methylhydantoin + Ammonium  (cytosol)
   Genes: SAG0103_RS113305

11. L-Erythro-4-Hydroxyglutamate:2-Oxoglutarate Aminotransferase, EC 2.6.1.1
   2-Oxoglutarate + erythro-4-hydroxy-L-glutamate(1-) → 4-hydroxy-2-oxoglutarate(2-) + L-glutamate  (cytosol)
   Genes: QOR44_RS02875 or SAG0103_RS113955

12. 2-dehydro-3-deoxy-phosphogluconate aldolase, EC 4.1.2.14
   4-hydroxy-2-oxoglutarate(2-) ⇌ glyoxylate + Pyruvate  (cytosol)
   Genes: (SAG0103_RS113540 and SAG0103_RS113540) or SAG0103_RS113540

13. gamma-glutamyl-gamma aminobutyric acid dehydrogenase, EC 1.2.1.-
   gamma-glutamyl-gamma-butyraldehyde + Water + Nicotinamide adenine dinucleotide phosphate ⇌ gamma-glutamyl-gamma aminobutyric acid + 2 proton + Nicotinamide adenine dinucleotide phosphate - reduced  (cytosol)
   Genes: SAG0103_RS116820 or WP_000542450.1

14. Gamma-glutamyl-gamma aminobutyric acid dehydrogenase, NAD, EC 1.2.1.-
   gamma-glutamyl-gamma-butyraldehyde + Water + Nicotinamide adenine dinucleotide ⇌ gamma-glutamyl-gamma aminobutyric acid + 2 proton + Nicotinamide adenine dinucleotide - reduced  (cytosol)
   Genes: SAG0103_RS116820 or WP_000542450.1

15. methylthioadenosine nucleosidase, EC 3.2.2.16
   5-Methylthioadenosine + Water → 5-Methylthio-D-ribose + Adenine  (cytosol)
   Genes: SAG0103_RS110985 and SAG0103_RS110985

16. L-ProlineNADP+ 5-oxidoreductase, EC 1.5.1.2
   Nicotinamide adenine dinucleotide phosphate + L-proline ⇌ 1-Pyrroline-5-carboxylate + 2 proton + Nicotinamide adenine dinucleotide phosphate - reduced  (cytosol)
   Genes: SAG0103_RS116660 or WP_001865901.1

17. L-ProlineNAD+ 5-Oxidoreductase, EC 1.5.1.2, 1.5.99.8
   Nicotinamide adenine dinucleotide + L-proline → 1-Pyrroline-5-carboxylate + 2 proton + Nicotinamide adenine dinucleotide - reduced  (cytosol)
   Genes: SAG0103_RS116660 or WP_001865901.1

18. Succinylarginine dihydrolase, EC 2.6.1.69
   2 Water + 2 proton + N2-Succinyl-L-arginine → Carbon dioxide + 2 Ammonium + N2-Succinyl-L-ornithine  (cytosol)
   Genes: SAG0103_RS119090 or WP_000194840.1

Genes: SAG0103_RS113315, QOR44_RS01290, WP_000141743.1, tkt, SAG0103_RS115380, QOR44_RS01285, SAG0103_RS117170, SAG0103_RS117175, SAG0103_RS115640, fsa, SAG0103_RS117540, SAG0103_RS119090, WP_000194840.1, SAG0103_RS118790, WP_000237846.1, arcC, SAG0103_RS119105, SAG0103_RS113305, SAG0103_RS113540, QOR44_RS02875, SAG0103_RS113955, SAG0103_RS116820, WP_000542450.1, 1105233.3.1061.peg, SAG0103_RS110985, SAG0103_RS116660, WP_001865901.1